pyruvate fermentation to butanoate in an organism or community that the file does not name
Subsystem of MJR8396C (wtscott31/megasphaera-mjr8396c-gem), a genome-scale metabolic model of an organism or community that the file does not name. It holds 46 reactions and 11 genes.

1. Succinyl-CoA:acetyl-CoA C-acyltransferase, EC 2.3.1.16, 2.3.1.9
   CoA + 3-Oxoadipyl-CoA → Acetyl-CoA + Succinyl-CoA  (cytosol)
   Genes: KQ958188_1_35 or KQ958188_1_36

2. Acetyl-CoA:acetyl-CoA C-acetyltransferase, EC 2.3.1.16, 2.3.1.9
   2 Acetyl-CoA ⇌ CoA + Acetoacetyl-CoA  (cytosol)
   Genes: KQ958188_1_35 or KQ958188_1_36

3. (S)-3-Hydroxybutanoyl-CoA:NAD+ oxidoreductase, EC 1.1.1.35
   NAD + (S)-3-Hydroxybutyryl-CoA ⇌ H+ + NADH + Acetoacetyl-CoA  (cytosol)
   Genes: KQ958153_1_22

4. acetyl-CoA:propanoyl-CoA 2-C-acetyltransferase, EC 2.3.1.16, 2.3.1.9
   Acetyl-CoA + Propionyl-CoA ⇌ CoA + 2-Methylacetoacetyl-CoA  (cytosol)
   Genes: KQ958188_1_35 or KQ958188_1_36

5. butanoyl-CoA:acetyl-CoA C-butanoyltransferase, EC 2.3.1.16, 2.3.1.9
   Acetyl-CoA + Butyryl-CoA ⇌ CoA + 3-Oxohexanoyl-CoA  (cytosol)
   Genes: KQ958188_1_35 or KQ958188_1_36

6. (S)-Hydroxyhexanoyl-CoA:NAD+ oxidoreductase, EC 1.1.1.35
   NAD + (S)-Hydroxyhexanoyl-CoA ⇌ H+ + NADH + 3-Oxohexanoyl-CoA  (cytosol)
   Genes: KQ958153_1_22

7. Octanoyl-CoA:acetyl-CoA C-acyltransferase, EC 2.3.1.16, 2.3.1.9
   Acetyl-CoA + Octanoyl-CoA ⇌ CoA + 3-Oxodecanoyl-CoA  (cytosol)
   Genes: KQ958188_1_35 or KQ958188_1_36

8. (S)-Hydroxydecanoyl-CoA:NAD+ oxidoreductase, EC 1.1.1.35
   NAD + (S)-Hydroxydecanoyl-CoA ⇌ H+ + NADH + 3-Oxodecanoyl-CoA  (cytosol)
   Genes: KQ958153_1_22

9. myristoyl-CoA:acetylCoA C-myristoyltransferase, EC 2.3.1.16, 2.3.1.9
   Acetyl-CoA + Myristoyl-CoA ⇌ CoA + 3-Oxopalmitoyl-CoA  (cytosol)
   Genes: KQ958188_1_35 or KQ958188_1_36

10. (S)-3-Hydroxyhexadecanoyl-CoA:NAD+ oxidoreductase, EC 1.1.1.35
   NAD + (S)-3-Hydroxyhexadecanoyl-CoA ⇌ H+ + NADH + 3-Oxopalmitoyl-CoA  (cytosol)
   Genes: KQ958153_1_22

11. Decanoyl-CoA:acetyl-CoA C-acyltransferase, EC 2.3.1.16, 2.3.1.9
   Acetyl-CoA + Decanoyl-CoA ⇌ CoA + 3-Oxododecanoyl-CoA  (cytosol)
   Genes: KQ958188_1_35 or KQ958188_1_36

12. (S)-3-Hydroxydodecanoyl-CoA:NAD+ oxidoreductase, EC 1.1.1.35
   NAD + (S)-3-Hydroxydodecanoyl-CoA ⇌ H+ + NADH + 3-Oxododecanoyl-CoA  (cytosol)
   Genes: KQ958153_1_22

13. Hexanoyl-CoA:acetyl-CoA C-acyltransferase, EC 2.3.1.16, 2.3.1.9
   Acetyl-CoA + Hexanoyl-CoA ⇌ CoA + 3-Oxooctanoyl-CoA  (cytosol)
   Genes: KQ958188_1_35 or KQ958188_1_36

14. (S)-Hydroxyoctanoyl-CoA:NAD+ oxidoreductase, EC 1.1.1.35
   NAD + (S)-Hydroxyoctanoyl-CoA ⇌ H+ + NADH + 3-Oxooctanoyl-CoA  (cytosol)
   Genes: KQ958153_1_22

15. rxn03796, EC 2.3.1.16, 2.3.1.9
   CoA + Benzoyl acetyl-CoA ⇌ H+ + Acetyl-CoA + Benzoyl-CoA  (cytosol)
   Genes: KQ958188_1_35 or KQ958188_1_36

16. Acyl-CoA:acetyl-CoA C-acyltransferase, EC 2.3.1.16, 2.3.1.9
   Acetyl-CoA + Acyl-CoA ⇌ CoA + 3-Oxoacyl-CoA  (cytosol)
   Genes: KQ958188_1_35 or KQ958188_1_36

17. (3S)-3-Hydroxyacyl-CoA:NAD+ oxidoreductase, EC 1.1.1.35
   NAD + (S)-3-Hydroxyacyl-CoA ⇌ H+ + NADH + 3-Oxoacyl-CoA  (cytosol)
   Genes: KQ958153_1_22

18. pyruvate ferredoxin oxidoreductase, EC 1.2.7.1
   H+ + CO2 + Acetyl-CoA + 2 Reducedferredoxin ⇌ Pyruvate + CoA + 2 Oxidizedferredoxin  (cytosol)
   Genes: KQ958147_1_31 or KQ958154_1_3 or KQ958172_1_34 or KQ958210_1_36

19. Butyryl-CoA dehydrogenase (Etf complex), EC 1.3.1.109
   2 NADH + Crotonyl-CoA + 2 Oxidizedferredoxin → 2 NAD + Butyryl-CoA + 2 Reducedferredoxin  (cytosol)
   Genes: KQ958153_1_54 and KQ958153_1_56 and KQ958153_1_55

20. Lauroyl-CoA:acetyl-CoA C-acyltransferase, EC 2.3.1.16, 2.3.1.9
   Acetyl-CoA + Lauroyl-CoA ⇌ CoA + 3-Oxotetradecanoyl-CoA  (cytosol)
   Genes: KQ958188_1_35 or KQ958188_1_36

21. (S)-3-Hydroxytetradecanoyl-CoA:NAD+ oxidoreductase, EC 1.1.1.35
   H+ + NADH + 3-Oxotetradecanoyl-CoA → NAD + (S)-3-Hydroxytetradecanoyl-CoA  (cytosol)
   Genes: KQ958153_1_22

22. rxn07681, EC 2.3.1.16, 2.3.1.9
   Acetyl-CoA + OPC6-CoA ⇌ CoA + 3-Oxo-OPC8-CoA  (cytosol)
   Genes: KQ958188_1_35 or KQ958188_1_36

23. rxn07680, EC 1.1.1.35
   NAD + 3-Hydroxy-OPC8-CoA ⇌ H+ + NADH + 3-Oxo-OPC8-CoA  (cytosol)
   Genes: KQ958153_1_22

24. rxn07685, EC 2.3.1.16, 2.3.1.9
   Acetyl-CoA + OPC4-CoA ⇌ CoA + 3-Oxo-OPC6-CoA  (cytosol)
   Genes: KQ958188_1_35 or KQ958188_1_36

25. rxn07684, EC 1.1.1.35
   NAD + 3-Hydroxy-OPC6-CoA ⇌ H+ + NADH + 3-Oxo-OPC6-CoA  (cytosol)
   Genes: KQ958153_1_22

26. rxn07689, EC 2.3.1.16, 2.3.1.9
   Acetyl-CoA + (+)-7-Isojasmonic acid CoA ⇌ CoA + 3-Oxo-OPC4-CoA  (cytosol)
   Genes: KQ958188_1_35 or KQ958188_1_36

27. rxn07688, EC 1.1.1.35
   NAD + 3-Hydroxy-OPC4-CoA ⇌ H+ + NADH + 3-Oxo-OPC4-CoA  (cytosol)
   Genes: KQ958153_1_22

28. rxn07727, EC 2.3.1.16, 2.3.1.9
   Acetyl-CoA + (4Z,7Z,10Z,13Z,16Z,19Z)-Docosahexaenoyl-CoA ⇌ CoA + (6Z,9Z,12Z,15Z,18Z,21Z)-3-Oxotetracosahexa-6,9,12,15,18,21-enoyl-CoA  (cytosol)
   Genes: KQ958188_1_35 or KQ958188_1_36

29. rxn07743, EC 2.3.1.16, 2.3.1.9
   Acetyl-CoA + (4Z,7Z,10Z,13Z,16Z)-Docosapentaenoyl-CoA ⇌ CoA + (6Z,9Z,12Z,15Z,18Z)-3-Oxotetracosapenta-6,9,12,15,18-enoyl-CoA  (cytosol)
   Genes: KQ958188_1_35 or KQ958188_1_36

30. 7-methyl-3-oxo-6-octenoyl-CoA:acetyl-CoA C-acyltransferase, EC 2.3.1.16, 2.3.1.9
   CoA + 7-Methyl-3-oxo-6-octenoyl-CoA ⇌ Acetyl-CoA + 5-Methylhex-4-enoyl-CoA  (cytosol)
   Genes: KQ958188_1_35 or KQ958188_1_36

31. 3-methylcrotonyl-CoA:acetyl-CoA C-acyltransferase, EC 2.3.1.16, 2.3.1.9
   CoA + 5-Methyl-3-oxo-4-hexenoyl-CoA ⇌ H+ + Acetyl-CoA + Dimethylacryloyl-CoA  (cytosol)
   Genes: KQ958188_1_35 or KQ958188_1_36

32. ATP:butanoate 1-phosphotransferase, EC 2.7.2.7, 2.7.2.1, 2.7.2.15, 2.7.2.14
   ATP + Butyrate ⇌ ADP + Butanoylphosphate  (cytosol)

33. (S)-3-Hydroxybutanoyl-CoA hydro-lyase, EC 4.2.1.55
   (S)-3-Hydroxybutyryl-CoA ⇌ H2O + Crotonyl-CoA  (cytosol)
   Genes: KQ958153_1_23

34. (3R)-3-Hydroxybutanoyl-CoA hydro-lyase, EC 4.2.1.55
   (R)-3-Hydroxybutanoyl-CoA ⇌ H2O + Crotonyl-CoA  (cytosol)
   Genes: KQ958153_1_23

35. rxn03874, EC 4.2.1.55
   H2O + H+ + Crotonyl-CoA ⇌ 3-Hydroxybutanoyl-CoA  (cytosol)
   Genes: KQ958153_1_23

36. ATP:branched-chain-fatty-acid 1-phosphotransferase, EC 2.7.2.7, 2.7.2.1, 2.7.2.15, 2.7.2.14
   H+ + ATP + Isobutyrate ⇌ ADP + 2-Methylpropionyl phosphate  (cytosol)

37. 3alpha,7alpha,24-trihydroxy-5beta-cholestanoyl-CoA:NAD+ oxidoreductase, EC 1.1.1.35
   NAD + 3alpha,7alpha,24-Trihydroxy-5beta-cholestanoyl-CoA ⇌ H+ + NADH + 3alpha,7alpha-Dihydroxy-5beta-24-oxocholestanoyl-CoA  (cytosol)
   Genes: KQ958153_1_22

38. acetyl-CoA C-acyltransferase, putative / 3-ketoacyl-CoA thiolase, putative, EC 2.3.1.16, 2.3.1.9
   CoA + 3alpha,7alpha-Dihydroxy-5beta-24-oxocholestanoyl-CoA → Propionyl-CoA + Chenodeoxyglycocholoyl-CoA  (cytosol)
   Genes: KQ958188_1_35 or KQ958188_1_36

39. 3alpha,7alpha,12alpha,24-tetrahydroxy-5beta-cholestanoyl-CoA:NAD+ oxidoreductase, EC 1.1.1.35
   NAD + 3alpha,7alpha,12alpha,24-Tetrahydroxy-5beta-cholestanoyl-CoA ⇌ H+ + NADH + 3alpha,7alpha,12alpha-Trihydroxy-5beta-24-oxocholestanoyl-CoA  (cytosol)
   Genes: KQ958153_1_22

40. 3alpha,7alpha,12alpha,24-tetrahydroxy-5beta-cholestanoyl-CoA:NAD+ oxidoreductase, EC 1.1.1.35
   NAD + (24R,25R)-3alpha,7alpha,12alpha,24-Tetrahydroxy-5beta-cholestan-26- oyl-CoA ⇌ H+ + NADH + 3alpha,7alpha,12alpha-Trihydroxy-5beta-24-oxocholestanoyl-CoA  (cytosol)
   Genes: KQ958153_1_22

41. (3S)-3-Hydroxyacyl-CoA:NAD+ oxidoreductase, EC 1.1.1.35
   NAD + (Hydroxymethylphenyl)succinyl-CoA ⇌ H+ + NADH + Benzoylsuccinyl-CoA  (cytosol)
   Genes: KQ958153_1_22

42. (S)-3-hydroxyacyl-CoA:NAD+ oxidoreductase, EC 1.1.1.157
   H+ + NADH + 3-Oxoadipyl-CoA → NAD + (3S)-3-Hydroxyadipyl-CoA  (cytosol)
   Genes: KQ958153_1_22

43. 3-hydroxy-5-methylhex-4-enoyl-CoA:NAD+ oxidoreductase, EC 1.1.1.35
   NAD + 3-Hydroxy-5-methylhex-4-enoyl-CoA ⇌ H+ + NADH + 5-Methyl-3-oxo-4-hexenoyl-CoA  (cytosol)
   Genes: KQ958153_1_22

44. 3-hydroxyacyl-CoA dehydrogenase (3-oxooctadecanoyl-CoA), EC 1.1.1.35
   NAD + (S)-3-Hydroxyoctadecanoyl-CoA → H+ + NADH + 3-Oxostearoyl-CoA  (cytosol)
   Genes: KQ958153_1_22

45. 3-ketoacyl-CoA thiolase, EC 2.3.1.16, 2.3.1.9
   CoA + 3-Oxostearoyl-CoA → H+ + Acetyl-CoA + Palmitoyl-CoA  (cytosol)
   Genes: KQ958188_1_35 or KQ958188_1_36

46. 3-Hydroxy-2-methylpropanoate:NAD+ oxidoreductase, EC 1.1.1.35
   NAD + (2R)-3-hydroxy-2-methylpropanoate ⇌ H+ + NADH + (2S)-2-methyl-3-oxopropanoate  (cytosol)
   Genes: KQ958153_1_22

Genes: KQ958188_1_35, KQ958188_1_36, KQ958153_1_22, KQ958153_1_23, KQ958147_1_31, KQ958154_1_3, KQ958172_1_34, KQ958210_1_36, KQ958153_1_54, KQ958153_1_56, KQ958153_1_55